3-chlorotoluene degradation II in an organism or community that the file does not name
Subsystem of C_acetobutylicum (DriesClose/Validation-PaRMMoSaHN), a genome-scale metabolic model of an organism or community that the file does not name. It holds 9 reactions and 5 genes.

1. 4-hydroxybenzaldehyde:NAD+ oxidoreductase, EC 1.2.1.64
   H2O + NAD + p-Hydroxybenzaldehyde <=> 2 H+ + NADH + 4-Hydroxybenzoate  (cytosol)
   Genes: BCPNCO_18690
   KEGG R01293; MetaNetX MNXR105209

2. Benzaldehyde:NAD+ oxidoreductase, EC 1.2.1.28
   H2O + NAD + Benzaldehyde <=> 2 H+ + NADH + Benzoate  (cytosol)
   Genes: BCPNCO_18690
   KEGG R01419, R01486; MetaNetX MNXR96365

3. cyclohexanol:NAD+ oxidoreductase, EC 1.1.1.245
   H+ + NADH + Cyclohexanone <=> NAD + Hexalin  (cytosol)
   Genes: BCPNCO_18240
   KEGG R02229; MetaNetX MNXR107392

4. Phenylethylalcohol:NAD+ oxidoreductase, EC 1.1.1.1
   NAD + 2-phenylethanol <=> H+ + NADH + alpha-Tolualdehyde  (cytosol)
   Genes: BCPNCO_17245 or BCPNCO_19285 or BCPNCO_19935
   KEGG R02611; MetaNetX MNXR95722

5. 4-Hydroxyphenylethanol:NAD+ oxidoreductase, EC 1.1.1.1
   NAD + Tyrosol <=> H+ + NADH + 4-Hydroxyphenylacetaldehyde  (cytosol)
   Genes: BCPNCO_17245 or BCPNCO_19285 or BCPNCO_19935
   KEGG R04304; MetaNetX MNXR108795

6. p-Methylbenzaldehyde:NADP+ oxidoreductase, EC 1.2.1.28
   H2O + NADP + p-Tolualdehyde <=> 2 H+ + NADPH + Toluate  (cytosol)
   KEGG R05289; MetaNetX MNXR109459

7. rxn03934, EC 1.2.1.28
   H2O + NADP + o-Tolualdehyde <=> 2 H+ + NADPH + o-Toluate  (cytosol)
   KEGG R05663; MetaNetX MNXR109745

8. rxn03935, EC 1.2.1.28
   H2O + NADP + m-Tolualdehyde <=> 2 H+ + NADPH + m-toluate  (cytosol)
   KEGG R05664; MetaNetX MNXR109746

9. 3-hydroxybenzaldehyde:NAD+ oxidoreductase, EC 1.2.1.64
   H2O + NAD + 3-Hydroxybenzaldehyde <=> 2 H+ + NADH + 3-Hydroxybenzoate  (cytosol)
   Genes: BCPNCO_18690
   KEGG R07667; MetaNetX MNXR111262

Genes: BCPNCO_18690, BCPNCO_18240, BCPNCO_17245, BCPNCO_19285, BCPNCO_19935